AspWSBS2006 (maureencarey/paradigm): Exchange and demand reactions
Organism: an organism or community that the file does not name
151 reactions.

Boundary reactions, extracellular, both ways: D-Alanyl-D-alanine; L-Aspartate; Copper; Cytidine; Dodecanoate (n-C12:0); Iron (Fe3+); Sn-Glycero-3-phosphocholine; Glycerophosphoserine; GDP; Glycerol 3-phosphate; Myo-Inositol; Potassium; Maltotriose; Maltotetraose; Sodium; Putrescine; Taurine; Tetradecanoate (n-C14:0); Uridine; Zinc; H+; Citrate; Cold adapted KDO(2)-lipid (A); Sn-Glycero-3-phospho-1-inositol; Maltohexaose; Maltopentaose; Magnesium; Manganese; Octadecenoate (n-C18:1); Phosphate; Sulfate; Trehalose; KDO(2)-lipid IV(A); H2O; D-Galacturonate; Ergosterol; Hexadecanoate (n-C16:0); Hexadecenoate (n-C16:1); Octadecanoate (n-C18:0); L-Glutamate; Maltose; Thiamin; Zymosterol; D-Fructose; D-Glucose; Spermidine; Calcium; L-Arginine; Fe2+; L-Glutamine; GMP; Nickel; Cellulose (n=6 repeating units); Mannotetraose; Cellulose (n=4 repeating units); Phosphatidylethanolamine (18:0/18:2(9Z,12Z)); Phosphatidylethanolamine (18:1(11Z)/18:2(9Z,12Z)); Phosphatidylethanolamine (18:1(11Z)/18:3(5Z,9Z,12Z)); Phosphatidylethanolamine (18:1(9Z)/18:1(9Z)); Phosphatidylethanolamine (18:1(9Z)/18:4(5Z,9Z,12Z,15Z)); Phosphatidylglycerophosphate (1-(11Z)-octadecenoyl,2-hexadecanoyl, 18:1(11Z)/16:0); Ethanesulfonate; Butanesulfonate; Hexanesulfonate; Isethionate; L-Cysteate; Methanesulfonate; Decanoate (n-C10:0); D-Glucuronate; Sn-Glycero-3-phosphoethanolamine; Glycerophosphoglycerol; Adenosine; Hexanoate (n-C6:0); Core oligosaccharide lipid A; KDO(2)-lipid (A); Octanoate (n-C8:0); Fecosterol; Cellobiose; 1-Phosphatidyl-D-myo-inositol (1-(9Z)-octadecenoyl,2-hexadecanoyl, 18:1(9Z)/16:0); Phosphatidylethanolamine (18:0/18:1(9Z)); Phosphatidylethanolamine (18:1(9Z)/18:2(9Z,12Z)); Phosphatidylglycerol (1-(11Z)-octadecenoyl,2-hexadecanoyl, 18:1(11Z)/16:0); Phosphatidylglycerol (1-(9Z)-octadecenoyl,2-hexadecanoyl, 18:1(9Z)/16:0); Phosphatidylglycerophosphate (1-(9Z)-octadecenoyl,2-hexadecanoyl, 18:1(9Z)/16:0); Sulfoacetate; Tetradecenoate (n-C14:1); Episterol; Mannobiose (beta-1,4); Phosphatidylethanolamine (18:0/18:3(5Z,9Z,12Z)); Phosphatidylethanolamine (18:0/18:4(5Z,9Z,12Z,15Z)); Phosphatidylethanolamine (18:1(11Z)/18:1(9Z)); Phosphatidylethanolamine (18:1(11Z)/18:4(5Z,9Z,12Z,15Z)); Phosphatidylethanolamine (18:2(9Z,12Z)/18:3(5Z,9Z,12Z)); MOPS; 1,4-alpha-D-glucan; Glycerol 2-phosphate; Lanosterol; Mannotriose (beta-1,4); 1-Phosphatidyl-D-myo-inositol (1-(11Z)-octadecenoyl,2-hexadecanoyl, 18:1(11Z)/16:0); Phosphatidylethanolamine (18:1(9Z)/18:3(5Z,9Z,12Z)); 1,2-didodecanoyl-sn-glycerol 3-phosphate; 1,2-dioctadecanoyl-sn-glycerol 3-phosphate; 1,2-dioctadec-11-enoyl-sn-glycerol 3-phosphate; Phosphatidylethanolamine (didodecanoyl, n-C12:0); Phosphatidylethanolamine (dioctadecanoyl, n-C18:0); Phosphatidylethanolamine (dioctadec-11-enoyl, n-C18:1); Phosphatidylglycerol (ditetradec-7-enoyl, n-C14:1); Phosphatidylglycerol (dioctadecanoyl, n-C18:0); Phosphatidylglycerophosphate (ditetradecanoyl, n-C14:0); 1,2-dihexadec-9-enoyl-sn-glycerol 3-phosphate; Phosphatidylethanolamine (ditetradec-7-enoyl, n-C14:1); Phosphatidylglycerol (dihexadec-9-enoyl, n-C16:1); Phosphatidylglycerophosphate (dihexadecanoyl, n-C16:0); Phosphatidylglycerophosphate (dioctadec-11-enoyl, n-C18:1); Phosphatidylserine (didodecanoyl, n-C12:0); Phosphatidylserine (dihexadecanoyl, n-C16:0); Phosphatidylserine (ditetradec-7-enoyl, n-C14:1); Phosphatidylserine (dihexadec-9-enoyl, n-C16:1); Phosphatidylethanolamine (ditetradecanoyl, n-C14:0); Phosphatidylethanolamine (dihexadecanoyl, n-C16:0); Phosphatidylglycerol (dihexadecanoyl, n-C16:0); Phosphatidylethanolamine (dihexadec-9enoyl, n-C16:1); Phosphatidylglycerophosphate (didodecanoyl, n-C12:0); Phosphatidylglycerol (didodecanoyl, n-C12:0); Phosphatidylglycerophosphate (ditetradec-7-enoyl, n-C14:1); Phosphatidylglycerol (ditetradecanoyl, n-C14:0); Phosphatidylglycerol (dioctadec-11-enoyl, n-C18:1); Heptosyl-glucosyl-heptosyl-heptosyl-kdo2-lipidA; Phosphatidylglycerophosphate (dihexadec-9-enoyl, n-C16:1); Heptosyl-glucosyl-heptosyl-heptosyl-kdo2-lipidA (glucosediamine); Phosphatidylglycerophosphate (dioctadecanoyl, n-C18:0); Phosphatidylserine (dioctadec-11-enoyl, n-C18:1); Phosphatidylserine (ditetradecanoyl, n-C14:0); Phosphatidylserine (dioctadecanoyl, n-C18:0); 1,2-ditetradec-7-enoyl-sn-glycerol 3-phosphate; 1,2-ditetradecanoyl-sn-glycerol 3-phosphate; 1,2-dihexadecanoyl-sn-glycerol 3-phosphate; protein; Lysyl-Tyrosyl-Isoleucine; Lysyl-Arginyl-Leucine; Isoleucyl-Asparaginyl-Histidine; Asparaginyl-Tyrosyl-Threonine; Cystyl-Leucyl-Threonine; Beta-1,3/1,4-glucan (Barley, n=1500, Glc beta1->3,4 Glc); Nicotinamide adenine dinucleotide; Valyl-Leucyl-Phenylalanine; Lysyl-Lysyl-Lysine; Isolecyl-Prolyl-Lysine; Leucyl-Leucyl-Tryptophan; Valyl-Histidyl-Asparagine.

Boundary reactions, extracellular, both ways: Methionyl-Methionyl-Isoleucine.